4-hydroxybenzoate biosynthesis I (eukaryotes) in an organism or community that the file does not name
Subsystem of MAG1 (Sahak212/metabolic_models), a genome-scale metabolic model of an organism or community that the file does not name. It holds 4 reactions and 5 genes.

reaction | equation | compartment | EC | gene rule | PMID
rxn00483_c0: L-Tryptophan:2-oxoglutarate aminotransferase | 2-Oxoglutarate + L-Tryptophan <-> L-Glutamate + Indolepyruvate | cytosol | 2.6.1.1, 2.6.1.57, 2.6.1.27 | gnl_Prokka_MAG1_2_858536_857388 or gnl_Prokka_MAG1_2_1263379_1262255 or gnl_Prokka_MAG1_2_1451300_1450218 or gnl_Prokka_MAG1_2_898472_899629 | -
rxn01947_c0: 5-Hydroxy-L-tryptophan:2-oxoglutarate aminotransferase | 2-Oxoglutarate + 5-Hydroxy-L-tryptophan <-> L-Glutamate + 5-Hydroxyindolepyruvate | cytosol | 2.6.1.1, 2.6.1.57, 2.6.1.27 | gnl_Prokka_MAG1_2_858536_857388 or gnl_Prokka_MAG1_2_1263379_1262255 or gnl_Prokka_MAG1_2_1451300_1450218 or gnl_Prokka_MAG1_2_898472_899629 | -
rxn00957_c0: 4-hydroxybenzaldehyde:NAD+ oxidoreductase | H2O + NAD + p-Hydroxybenzaldehyde <-> 2 H+ + NADH + 4-Hydroxybenzoate | cytosol | 1.2.1.28 | gnl_Prokka_MAG1_2_1930216_1931697 | -
rxn07482_c0: 3-hydroxybenzaldehyde:NAD+ oxidoreductase | H2O + NAD + 3-Hydroxybenzaldehyde <-> 2 H+ + NADH + 3-Hydroxybenzoate | cytosol | 1.2.1.28 | gnl_Prokka_MAG1_2_1930216_1931697 | -